One subsystem of AGORA2 Salmonella enterica subsp houtenae str ATCC BAA 1581, a genome-scale metabolic model of Salmonella enterica subsp houtenae str ATCC BAA 1581, version 2.01: 13 reactions and 15 genes.

1. adenylsuccinate lyase, EC 4.3.2.2
   N6-(1,2-Dicarboxyethyl)-AMP <-> AMP + Fumarate  (cytosol)
   Genes: (WP_000423768.1 or SEHO0A_RS12075) or (SEHO0A_RS12075 or WP_000423768.1)
   Rhea 16856; KEGG R01083; MetaNetX MNXR95493

2. adenylosuccinate lyase, EC 4.3.2.2
   (S)-2-[5-Amino-1-(5-phospho-D-ribosyl)imidazole-4-carboxamido]succinate <-> 5-Amino-1-(5-Phospho-D-ribosyl)imidazole-4-carboxamide + Fumarate  (cytosol)
   Genes: (SEHO0A_RS12075 or WP_000423768.1) or (SEHO0A_RS12075 or WP_000423768.1)
   MetaNetX MNXR95494

3. Phosphoribosylaminoimidazolecarboxamide Formyltransferase, EC 2.1.2.3
   10-Formyltetrahydrofolate + 5-Amino-1-(5-Phospho-D-ribosyl)imidazole-4-carboxamide <-> 5-Formamido-1-(5-phospho-D-ribosyl)imidazole-4-carboxamide + 5,6,7,8-Tetrahydrofolate  (cytosol)
   Genes: 523831.5.4122_12.peg
   Rhea 22195; KEGG R04560; MetaNetX MNXR95639

4. IMP Cyclohydrolase, EC 2.1.2.3, 3.5.4.10
   H2O + IMP <-> 5-Formamido-1-(5-phospho-D-ribosyl)imidazole-4-carboxamide  (cytosol)
   Genes: 523831.5.4122_12.peg
   Rhea 18448; KEGG R01127; MetaNetX MNXR100783

5. Glutamine Phosphoribosyldiphosphate Amidotransferase, EC 2.4.2.14
   L-glutamine + H2O + 5-Phospho-alpha-D-ribose 1-diphosphate -> L-glutamate + Diphosphate + 5-Phospho-beta-D-ribosylamine  (cytosol)
   Genes: 523831.5.2450.peg
   Rhea 14908; KEGG R01072; MetaNetX MNXR100287

6. phosphoribosylglycinamide synthetase, EC 6.3.4.13
   ATP + Glycine + 5-Phospho-beta-D-ribosylamine -> ADP + N1-(5-Phospho-D-ribosyl)glycinamide + H+ + phosphate  (cytosol)
   Genes: 523831.5.4121.peg
   MetaNetX MNXR69784

7. phosphoribosylglycinamide formyltransferase, irreversible, EC 2.1.2.2
   10-Formyltetrahydrofolate + N1-(5-Phospho-D-ribosyl)glycinamide -> N2-Formyl-N1-(5-phospho-D-ribosyl)glycinamide + H+ + 5,6,7,8-Tetrahydrofolate  (cytosol)
   Genes: 523831.5.1861_4.peg or 523831.5.2602_3.peg
   MetaNetX MNXR2551

8. Phosphoribosylformylglycinamidine Synthase, EC 6.3.5.3
   ATP + N2-Formyl-N1-(5-phospho-D-ribosyl)glycinamide + L-glutamine + H2O -> ADP + 2-(Formamido)-N1-(5-phospho-D-ribosyl)acetamidine + L-glutamate + H+ + phosphate  (cytosol)
   Genes: 523831.5.2658_5_6.peg or 523831.5.2658_5_6.peg
   MetaNetX MNXR103165

9. phosphoribosylaminoimidazole synthase, EC 6.3.3.1
   ATP + 2-(Formamido)-N1-(5-phospho-D-ribosyl)acetamidine -> ADP + 5-amino-1-(5-phospho-D-ribosyl)imidazole + 2 H+ + phosphate  (cytosol)
   Genes: 523831.5.2601_8.peg
   MetaNetX MNXR103157

10. Phosphoribosylaminoimidazole carboxylase, EC 4.1.1.21
   5-amino-1-(5-phospho-D-ribosyl)imidazole + ATP + Bicarbonate -> 5-amino-1-(5-phospho-D-ribosyl)imidazole-4-carboxylate + ADP + H+ + phosphate  (cytosol)
   Genes: 523831.5.468_9.peg or 523831.5.469_22.peg
   MetaNetX MNXR79878

11. phosphoribosylaminoimidazolesuccinocarboxamide synthase, EC 6.3.2.6
   5-amino-1-(5-phospho-D-ribosyl)imidazole-4-carboxylate + L-aspartate + ATP -> (S)-2-[5-Amino-1-(5-phospho-D-ribosyl)imidazole-4-carboxamido]succinate + ADP + H+ + phosphate  (cytosol)
   Genes: 523831.5.2585_10.peg
   MetaNetX MNXR103158

12. GAR transformylase-T, EC 2.1.2.-
   ATP + Formate + N1-(5-Phospho-D-ribosyl)glycinamide -> ADP + N2-Formyl-N1-(5-phospho-D-ribosyl)glycinamide + H+ + phosphate  (cytosol)
   Genes: WP_000173445.1 or SEHO0A_RS15375
   MetaNetX MNXR2552

13. Insosine Kinase, EC 2.7.1.73
   ATP + Inosine -> ADP + H+ + IMP  (cytosol)
   Genes: SEHO0A_RS09040
   Rhea 21143; KEGG R01131; MetaNetX MNXR100845

Genes: WP_000423768.1, SEHO0A_RS12075, 523831.5.4122_12.peg, 523831.5.468_9.peg, 523831.5.469_22.peg, 523831.5.1861_4.peg, 523831.5.2602_3.peg, WP_000173445.1, SEHO0A_RS15375, 523831.5.2450.peg, SEHO0A_RS09040, 523831.5.4121.peg, 523831.5.2601_8.peg, 523831.5.2585_10.peg, 523831.5.2658_5_6.peg

Subsystem: Purine synthesis